Cardiolipin Biosynthesis CL(13:0/13:0/i-20:0/23:0) (SMP0303467, PW309110)

Organism: Mus musculus
Category: Metabolite Pathway / Metabolic
Propagated by homology from PW227160

Description
Cardiolipin (CL) is an important component of the inner mitochondrial membrane where it constitutes about 20% of the total lipid composition. It is essential for the optimal function of numerous enzymes that are involved in mitochondrial energy metabolism (Wikipedia). Cardiolipin biosynthesis occurs mainly in the mitochondria, but there also exists an alternative synthesis route for CDP-diacylglycerol that takes place in the endoplasmic reticulum. This second route may supplement this pathway. All membrane-localized enzymes are coloured dark green in the image. First, dihydroxyacetone phosphate (or glycerone phosphate) from glycolysis is used by the cytosolic enzyme glycerol-3-phosphate dehydrogenase [NAD(+)] to synthesize sn-glycerol 3-phosphate. Second, the mitochondrial outer membrane enzyme glycerol-3-phosphate acyltransferase esterifies an acyl-group to the sn-1 position of sn-glycerol 3-phosphate to form 1-acyl-sn-glycerol 3-phosphate (lysophosphatidic acid or LPA). Third, the enzyme 1-acyl-sn-glycerol-3-phosphate acyltransferase converts LPA into phosphatidic acid (PA or 1,2-diacyl-sn-glycerol 3-phosphate) by esterifying an acyl-group to the sn-2 position of the glycerol backbone. PA is then transferred to the inner mitochondrial membrane to continue cardiolipin synthesis. Fourth, magnesium-dependent phosphatidate cytidylyltransferase catalyzes the conversion of PA into CDP-diacylglycerol. Fifth, CDP-diacylglycerol--glycerol-3-phosphate 3-phosphatidyltransferase synthesizes phosphatidylglycerophosphate (PGP). Sixth, phosphatidylglycerophosphatase and protein-tyrosine phosphatase dephosphorylates PGP to form phosphatidylglycerol (PG). Last, cardiolipin synthase catalyzes the synthesis of cardiolipin by transferring a phosphatidyl group from a second CDP-diacylglycerol to PG. It requires a divalent metal cation cofactor.

References
PMID 3027100, PMID 3755721, PMID 3015943, PMID 1721057, PMID 16682971, PMID 16141072